TCA cycle VII (acetate-producers) in an organism or community that the file does not name
Subsystem of Leptolyngbya_sp.O-77 (paromita98/RECONSTRUCTION-OF-GENOME-SCALE-METABOLIC-MODEL), a genome-scale metabolic model of an organism or community that the file does not name. It holds 26 reactions and 6 genes.

1. (S)-Malate:oxygen oxidoreductase, EC 1.1.5.4, 1.1.3.3
   O2 + L-Malate => Oxaloacetate + H2O2  (cytosol)

2. acetyl-CoA:oxaloacetate C-acetyltransferase (thioester-hydrolysing), EC 2.3.3.3, 2.3.3.16, 2.3.3.1, 4.1.3.7
   H2O + Acetyl-CoA + Oxaloacetate => H+ + CoA + Citrate  (cytosol)
   Genes: NZ_AP017367_1_415757_414648

3. citrate hydroxymutase, EC 4.2.1.3, 4.2.1.4
   Citrate <=> Isocitrate  (cytosol)
   Genes: NZ_AP017367_1_398996_396423

4. Isocitrate:NADP+ oxidoreductase (decarboxylating), EC 1.1.1.42
   NADP + Isocitrate => CO2 + 2-Oxoglutarate + NADPH  (cytosol)
   Genes: NZ_AP017367_1_4127478_4126063

5. Isocitrate:NADP+ oxidoreductase (decarboxylating), EC 1.1.1.42
   NADP + Isocitrate <=> H+ + NADPH + Oxalosuccinate  (cytosol)
   Genes: NZ_AP017367_1_4127478_4126063

6. oxalosuccinate carboxy-lyase (2-oxoglutarate-forming), EC 1.1.1.42
   H+ + Oxalosuccinate => CO2 + 2-Oxoglutarate  (cytosol)
   Genes: NZ_AP017367_1_4127478_4126063

7. Isocitrate:NADP+ oxidoreductase, EC 1.1.1.42
   NADP + D-threo-Isocitric acid <=> H+ + NADPH + Oxalosuccinate  (cytosol)
   Genes: NZ_AP017367_1_4127478_4126063

8. Isocitrate:NADP+ oxidoreductase, EC 1.1.1.42
   NADP + D-erythro-Isocitric acid <=> H+ + NADPH + Oxalosuccinate  (cytosol)
   Genes: NZ_AP017367_1_4127478_4126063

9. isocitrate hydro-lyase (cis-aconitate-forming), EC 4.2.1.3, 4.2.1.4
   Isocitrate <=> H2O + cis-Aconitate  (cytosol)
   Genes: NZ_AP017367_1_398996_396423

10. citrate hydro-lyase (cis-aconitate-forming), EC 4.2.1.3, 4.2.1.4
   Citrate <=> H2O + cis-Aconitate  (cytosol)
   Genes: NZ_AP017367_1_398996_396423

11. isocitrate hydro-lyase (cis-aconitate-forming), EC 4.2.1.3, 4.2.1.4
   D-threo-Isocitric acid <=> H2O + cis-Aconitate  (cytosol)
   Genes: NZ_AP017367_1_398996_396423

12. isocitrate hydro-lyase (cis-aconitate-forming), EC 4.2.1.3, 4.2.1.4
   D-erythro-Isocitric acid <=> H2O + cis-Aconitate  (cytosol)
   Genes: NZ_AP017367_1_398996_396423

13. citrate hydroxymutase, EC 4.2.1.3, 4.2.1.4
   Citrate <=> D-threo-Isocitric acid  (cytosol)
   Genes: NZ_AP017367_1_398996_396423

14. Isocitrate:NADP+ oxidoreductase (decarboxylating), EC 1.1.1.42
   NADP + D-threo-Isocitric acid => CO2 + 2-Oxoglutarate + NADPH  (cytosol)
   Genes: NZ_AP017367_1_4127478_4126063

15. citrate hydroxymutase, EC 4.2.1.3, 4.2.1.4
   Citrate <=> D-erythro-Isocitric acid  (cytosol)
   Genes: NZ_AP017367_1_398996_396423

16. Isocitrate:NADP+ oxidoreductase (decarboxylating), EC 1.1.1.42
   NADP + D-erythro-Isocitric acid => CO2 + 2-Oxoglutarate + NADPH  (cytosol)
   Genes: NZ_AP017367_1_4127478_4126063

17. (S)-malate hydro-lyase (fumarate-forming), EC 4.2.1.2
   L-Malate <=> H2O + Fumarate  (cytosol)
   Genes: NZ_AP017367_1_2391828_2390440

18. fumarate reductase, EC 1.3.5.1
   Fumarate + Menaquinol 8 => Succinate + Menaquinone 8  (cytosol)
   Genes: NZ_AP017367_1_1812953_1811457

19. fumarate reductase complex (i.e. FRD, involved in anaerobic respiration, repressed in aerobic respiration), EC 1.3.5.1
   Succinate + Ubiquinone-8 => Fumarate + Ubiquinol-8  (cytosol)
   Genes: NZ_AP017367_1_2051382_2053028

20. fumarate reductase, EC 1.3.5.1
   Fumarate + 2-Demethylmenaquinol 8 => Succinate + 2-Demethylmenaquinone 8  (cytosol)
   Genes: NZ_AP017367_1_1812953_1811457

21. Succinic dehydrogenase, EC 1.3.5.1
   Succinate + Ubiquinone-6 => Fumarate + Ubiquinol-6  (cytosol)
   Genes: NZ_AP017367_1_2051382_2053028

22. succinate dehydrogenase (menaquinol 7:0 proton), EC 1.3.5.1
   Fumarate [cytosol] + mql7 [extracellular space] <=> Succinate [cytosol] + Menaquinone 7 [extracellular space]
   Genes: NZ_AP017367_1_1812953_1811457

23. succinate dehydrogenase (methylmenaquinol 7: 0proton), EC 1.3.5.1
   Fumarate [cytosol] + methymenaquinol 7 [extracellular space] => Succinate [cytosol] + methylmenaquinone 7 [extracellular space]
   Genes: NZ_AP017367_1_1812953_1811457

24. Malate dehydrogenase (menaquinone 8 as acceptor), EC 1.1.5.4, 1.1.3.3
   L-Malate + Menaquinone 8 => Oxaloacetate + Menaquinol 8  (cytosol)

25. FAD-dependent malate dehydrogenase, EC 1.1.5.4, 1.1.3.3
   L-Malate + Ubiquinone-8 => Oxaloacetate + Ubiquinol-8  (cytosol)

26. MDH4, EC 1.1.5.4, 1.1.3.3
   L-Malate + Menaquinone6 => Oxaloacetate + Menaquinol6  (cytosol)

Genes: NZ_AP017367_1_4127478_4126063, NZ_AP017367_1_415757_414648, NZ_AP017367_1_2391828_2390440, NZ_AP017367_1_398996_396423, NZ_AP017367_1_1812953_1811457, NZ_AP017367_1_2051382_2053028